Zymomonas_mobilis_subsp._mobilis_ZM4_SEED_model (yw595/SEED), a genome-scale metabolic model of Zymomonas mobilis subsp. mobilis ZM4 = ATCC 31821: subsystems with one or two reactions

- H2O + Inositol 4-phosphate => Phosphate + H+ + L-Inositol in the cytosol. myo-Inositol 4-phosphate phosphahydrolase (EC 3.1.3.25), encoded by peg.825.
- H2O + Inositol 3-phosphate => Phosphate + H+ + L-Inositol in the cytosol. 1D-myo-Inositol 3-phosphate phosphahydrolase (EC 3.1.3.25), encoded by peg.825.
Subsystem: Inositol catabolism

- L-Threonine <=> Glycine + Acetaldehyde in the cytosol. L-Threonine acetaldehyde-lyase (EC 4.1.2.5), encoded by peg.183.
Subsystem: Threonine degradation

- H2O + Bactoprenyl diphosphate => Phosphate + H+ + Undecaprenylphosphate in the cytosol. Undecaprenyl-diphosphate phosphohydrolase (EC 3.6.1.27), encoded by peg.21.
Subsystem: Teichoic and lipoteichoic acids biosynthesis

- L-Serine => NH3 + Pyruvate in the cytosol. L-serine ammonia-lyase (EC 4.3.1.15), encoded by peg.685.
Subsystem: Pyruvate Alanine Serine Interconversions

- 2-Oxoglutarate + L-Valine <=> L-Glutamate + 3-Methyl-2-oxobutanoate in the cytosol. L-Valine:2-oxoglutarate aminotransferase (EC 2.6.1.6), encoded by peg.1715.
- L-Alanine <=> D-Alanine in the cytosol. L-Alanine racemase (EC 5.1.1.1), encoded by peg.66.
Subsystem: Alanine biosynthesis

- ATP + CoA + H+ + Palmitate => PPi + AMP + Palmitoyl-CoA in the cytosol. Palmitate:CoA ligase (AMP-forming) (EC 6.2.1.3), encoded by peg.1200.
Subsystem: n-Phenylalkanoic acid degradation

- 2-Oxoglutarate + L-Isoleucine <=> L-Glutamate + 3MOP in the cytosol. L-Isoleucine:2-oxoglutarate aminotransferase (EC 2.6.1.42), encoded by peg.1715.
Subsystem: Isoleucine degradation

- H2O + LACT <=> D-Glucose + Galactose in the cytosol. Lactose galactohydrolase (EC 3.2.1.23), encoded by peg.1706.
- D-Glucose <=> beta-D-Glucose in the cytosol. alpha-D-Glucose 1-epimerase (EC 5.1.3.3), encoded by peg.1691.
Subsystem: Lactose and Galactose Uptake and Utilization

- ATP + meso-2,6-Diaminopimelate + UDP-N-acetylmuramoyl-L-alanyl-D-glutamate => ADP + Phosphate + H+ + UDP-N-acetylmuramoyl-L-alanyl-D-gamma-glutamyl-meso-2-6-diaminopimelate in the cytosol. UDP-N-acetylmuramoyl-L-alanyl-D-glutamate:meso-2,6- (EC 6.3.2.13), encoded by peg.1558.
Subsystem: Methicillin resistance in Staphylococci

- ribose-5-phosphate <=> D-Ribulose5-phosphate in the cytosol. D-Ribose-5-phosphate ketol-isomerase (EC 5.3.1.6), encoded by peg.393.
Subsystem: D-ribose utilization

- Isopentenyldiphosphate + DMAPP => PPi + Geranyldiphosphate in the cytosol. Dimethylallyl-diphosphate:isopentenyl-diphosphate (EC 2.5.1.10), encoded by (peg.1060) or (peg.1657).
- Isopentenyldiphosphate + Geranyldiphosphate => PPi + Farnesyldiphosphate in the cytosol. Geranyl-diphosphate:isopentenyl-diphosphate geranyltrans-transferase (EC 2.5.1.10), encoded by (peg.1060) or (peg.1657).
Subsystem: Carotenoids

- NAD + D-Lactate <=> NADH + Pyruvate + H+ in the cytosol. (R)-Lactate:NAD+ oxidoreductase (EC 1.1.1.28), encoded by peg.429.
Subsystem: Fermentations: Lactate

- NAD + D-mannitol-1-phosphate <=> NADH + H+ + D-fructose-6-phosphate in the cytosol. D-Mannitol-1-phosphate:NAD+ 5-oxidoreductase (EC 1.1.1.17), encoded by peg.286.
Subsystem: Mannitol Utilization

- H2O + Phosphoenolpyruvate + D-Arabinose5-phosphate => Phosphate + H+ + 3-Deoxy-D-manno-octulosonate8-phosphate in the cytosol. 2-Dehydro-3-deoxy-D-octonate-8-phosphate (EC 4.1.2.16), encoded by peg.325.
- CTP + KDO => PPi + CMP-KDO in the cytosol. CTP:3-deoxy-D-manno-octulosonate cytidylyltransferase (EC 2.7.7.38), encoded by peg.326.
Subsystem: KDO2-Lipid A biosynthesis

- NAD + L-Malate => NADH + CO2 + Pyruvate in the cytosol. (S)-Malate:NADP+ oxidoreductase(oxaloacetate-decarboxylating) (EC 1.1.1.39), encoded by peg.1367.
- ATP + Pyruvate <=> ADP + Phosphoenolpyruvate in the cytosol. ATP:pyruvate O2-phosphotransferase (EC 2.7.1.40), encoded by peg.648.
Subsystem: Pyruvate metabolism I: anaplerotic reactions, PEP

- D-mannose-6-phosphate <=> D-Mannose1-phosphate in the cytosol. D-Mannose 6-phosphate 1,6-phosphomutase (EC 5.4.2.8), encoded by peg.835.
- GDP + D-Mannose1-phosphate <=> Phosphate + H+ + GDP-mannose in the cytosol. GDP:D-mannose-1-phosphate guanylyltransferase (EC 2.7.7.22), encoded by peg.425.
Subsystem: Mannose Metabolism

- Phosphate + Oxaloacetate + 2 H+ <=> H2O + CO2 + Phosphoenolpyruvate in the cytosol. Orthophosphate:oxaloacetate carboxyl-lyase (phosphorylating) (EC 4.1.1.31), encoded by peg.333.
- NAD + Ethanol <=> NADH + H+ + Acetaldehyde in the cytosol. Ethanol:NAD+ oxidoreductase (EC 1.1.1.1), encoded by (peg.428) or (peg.70).
Subsystem: Fermentations: Mixed acid

- H2O + Inositol 1-phosphate => Phosphate + H+ + L-Inositol in the cytosol. myo-Inositol 1-phosphate phosphahydrolase (EC 3.1.3.25), encoded by peg.825.
Subsystem: Di-Inositol-Phosphate biosynthesis

- (R)-S-Lactoylglutathione <=> GSH + 2-Oxopropanal in the cytosol. (R)-S-Lactoylglutathione methylglyoxal-lyase (isomerizing) (EC 4.4.1.5), encoded by peg.1492 and peg.1493.
- H2O + (R)-S-Lactoylglutathione => GSH + H+ + D-Lactate in the cytosol. S-(2-Hydroxyacyl)glutathione hydrolase (EC 3.1.2.6), encoded by peg.1491.
Subsystem: Methylglyoxal Metabolism

- 2 O2- => O2 + H2O2 in the cytosol. Superoxide:superoxide oxidoreductase (EC 1.15.1.1), encoded by peg.1933.
- 2 H2O2 => 2 H2O + O2 in the cytosol. hydrogen-peroxide:hydrogen-peroxide oxidoreductase (EC 1.11.1.21, 1.11.1.6), encoded by peg.1720.
Subsystem: Protection from Reactive Oxygen Species

- 2-Oxoglutarate + L-Leucine <=> L-Glutamate + 4MOP in the cytosol. L-Leucine:2-oxoglutarate aminotransferase (EC 2.6.1.6), encoded by peg.1715.
Subsystem: Leucine Degradation and HMG-CoA Metabolism

- H+ + Prephenate => H2O + CO2 + Phenylpyruvate in the cytosol. Prephenate hydro-lyase (decarboxylating) (EC 4.2.1.91), encoded by peg.1573.
Subsystem: Phenylalanine synthesis

- ATP + Glycerate <=> ADP + 3-Phosphoglycerate in the cytosol. ATP:(R)-glycerate 3-phosphotransferase (EC 2.7.1.31), encoded by peg.555.
- NAD + Glycerol <=> NADH + H+ + D-Glyceraldehyde in the cytosol. Glycerol:NAD+ oxidoreductase (EC 1.1.1.2), encoded by (peg.428) or (peg.70).
Subsystem: Glycerolipid and Glycerophospholipid Metabolism in Bacteria

- H2O + 3-oxoadipate-enol-lactone => H+ + 3-Oxoadipate in the cytosol. 4-Carboxymethylbut-3-en-4-olide enol-lactonohydrolase (EC 3.1.1.24), encoded by peg.549.
- Muconolactone <=> H+ + cis,cis-Muconate in the cytosol. 2,5-Dihydro-5-oxofuran-2-acetate lyase (decyclizing) (EC 5.5.1.1), encoded by peg.421.
Subsystem: Catechol branch of beta-ketoadipate pathway

- ATP + GLCN <=> ADP + 6-Phospho-D-gluconate in the cytosol. ATP:D-Gluconate 6-phosphotransferase (EC 2.7.1.12), encoded by peg.1742.
Subsystem: D-gluconate and ketogluconates metabolism

- Acetyl-CoA + Formate <=> CoA + Pyruvate in the cytosol. Acetyl-CoA:formate C-acetyltransferase (EC 2.3.1.54), encoded by peg.85 and peg.84.
Subsystem: Butanol Biosynthesis

- ATP + 5-Formyltetrahydrofolate => ADP + Phosphate + 5-10-Methenyltetrahydrofolate in the cytosol. 5-Formyltetrahydrofolate cyclo-ligase (ADP-forming) (EC 6.3.3.2), encoded by peg.711.
Subsystem: One-carbon metabolism by tetrahydropterines

- ATP + L-Glutamate + L-Cysteine => ADP + Phosphate + H+ + gamma-Glutamylcysteine in the cytosol. L-Glutamate:L-cysteine gamma-ligase (ADP-forming) (EC 6.3.2.2), encoded by peg.1463.
- ATP + Glycine + gamma-Glutamylcysteine => ADP + Phosphate + GSH + H+ in the cytosol. gamma-L-Glutamyl-L-cysteine:glycine ligase (ADP-forming) (EC 6.3.2.3), encoded by peg.1325.
Subsystem: Glutathione synthesis

- 2 Cytochrome c3+ + D-Lactate <=> Pyruvate + 2 H+ + 2 Cytochrome c2+ in the cytosol. (R)-Lactate:ferricytochrome-c 2-oxidoreductase (EC 1.1.2.4), encoded by peg.752.
Subsystem: Respiratory dehydrogenases 1

- ATP + N-Acetyl-D-glucosamine <=> ADP + N-Acetyl-D-glucosamine 6-phosphate in the cytosol. ATP:N-acetyl-D-glucosamine 6-phosphotransferase (EC 2.7.1.59), encoded by peg.361.
- H2O + N-Acetyl-D-glucosamine 6-phosphate <=> Acetate + D-Glucosamine phosphate in the cytosol. N-Acetyl-D-glucosamine-6-phosphate amidohydrolase (EC 3.5.1.25), encoded by peg.1800.
Subsystem: Chitin and N-acetylglucosamine utilization

- CoA + 2-Oxobutyrate <=> Formate + Propionyl-CoA in the cytosol. Acetyl-CoA:formate C-acetyltransferase (EC 2.3.1.54), encoded by peg.85.
Subsystem: Threonine anaerobic catabolism gene cluster

- Sedoheptulose 1,7-bisphosphate <=> Glycerone-phosphate + D-Erythrose4-phosphate in the cytosol. Sedoheptulose 1,7-bisphosphate D-glyceraldehyde-3-phosphate-lyase (EC 4.1.2.13), encoded by peg.675.
Subsystem: Calvin-Benson cycle

- H2O + Isochorismate => Pyruvate + 2,3-Dihydroxy-2,3-dihydrobenzoate in the cytosol. Isochorismate pyruvate-hydrolase (EC 3.3.2.1), encoded by peg.1490.
Subsystem: Siderophore enterobactin biosynthesis and ferric enterbactin transport

- S-Adenosyl-L-methionine + Demethylphylloquinone => S-Adenosyl-homocysteine + H+ + Vitamin K1 in the cytosol. rxn04674 (EC 2.1.1.-), encoded by peg.380.
Subsystem: Menaquinone and Phylloquinone Biosynthesis

- H2O + Gluconolactone <=> H+ + GLCN in the cytosol. D-Glucono-1,5-lactone lactonohydrolase (EC 3.1.1.17), encoded by peg.492.
- H2O + 6-phospho-D-glucono-1-5-lactone <=> H+ + 6-Phospho-D-gluconate in the cytosol. 6-Phospho-D-glucono-1,5-lactone lactonohydrolase (EC 3.1.1.31), encoded by peg.314.
Subsystem: Entner-Doudoroff Pathway

- H2O + 2 NAD + UDP-glucose <=> 2 NADH + 3 H+ + UDPglucuronate in the cytosol. UDPglucose:NAD+ oxidoreductase (EC 1.1.1.22), encoded by peg.1551.
Subsystem: Lipid A-Ara4N pathway ( Polymyxin resistance )

- Uracil + ribose-5-phosphate <=> H2O + Pseudouridine 5'-phosphate in the cytosol. Uracil hydro-lyase (adding D-ribose 5-phosphate) (EC 4.2.1.70), encoded by (peg.1047 and peg.1542) or (peg.1482 and peg.935).
Subsystem: tRNA processing

- ATP + L-Glutamate + H+ + tRNA-Glu => PPi + AMP + L-Glutamyl-tRNA-Glu in the cytosol. L-Glutamate:tRNA(Glu) ligase (AMP-forming) (EC 6.1.1.24), encoded by peg.1376.
Subsystem: Glu-tRNA(Gln) transamidation

- H2O + 2-Phosphoglycolate => Phosphate + H+ + Glycolate in the cytosol. 2-Phosphoglycolate phosphohydrolase (EC 3.1.3.18), encoded by (peg.1885 and peg.926) or (peg.926 and peg.993).
Subsystem: Glycolate, glyoxylate interconversions

- 4-Hydroxy-2-oxoglutarate <=> Pyruvate + Glyoxalate in the cytosol. 4-Hydroxy-2-oxoglutarate glyoxylate-lyase (EC 4.1.3.16), encoded by peg.1835.
Subsystem: Glyoxylate bypass

- Chorismate => Prephenate in the cytosol. Chorismate pyruvatemutase (EC 5.4.99.5), encoded by peg.1059.
Subsystem: Chorismate Synthesis

- H2O + GTP => Formate + H+ + 7,8-Dihydroneopterin 3'-triphosphate in the cytosol. GTP 7,8-8,9-dihydrolase (EC 3.5.4.16), encoded by peg.422.
Subsystem: tRNA modification Archaea Henri